Nucleotide sugar metabolism in Bacillus atrophaeus 1942
Subsystem of AGORA2 Bacillus atrophaeus 1942, a genome-scale metabolic model of Bacillus atrophaeus 1942, version 2.01. It holds 7 reactions and 17 genes.

- CDP-3,6-dideoxy-D-glucose ⇌ CDP-3,6-dideoxy-D-mannose in the cytosol. CDP-3,6-dideoxy-D-glucose 2-epimerase, encoded by WP_003326696.1 or BATR1942_RS15075.
- ADP + D-Glucose 1-phosphate + H+ ⇌ ADP alpha-D-glucoside(2-) + phosphate in the cytosol. ADP:glucose-1-phosphate adenylyltransferase, encoded by WP_003329011.1 or WP_003327643.1.
- dTTP + D-Glucose 1-phosphate + H+ → dTDP-glucose(2-) + Diphosphate in the cytosol. Glucose-1-Phosphate Thymidylyltransferase (EC 2.7.7.24), encoded by BATR1942_RS16140.
- dTDP-glucose(2-) → dTDP-4-dehydro-6-deoxy-alpha-D-glucose(2-) + H2O in the cytosol. DTDPglucose 4, 6-Dehydratase (EC 4.2.1.46), encoded by WP_003326452.1 or BATR1942_RS16135 or BATR1942_RS14275.
- L-glutamate + UDP-4-ketopentose ⇌ 2-Oxoglutarate + UDP-4-amino-4-deoxy-L-arabinose in the cytosol. UDP-4-amino-4-deoxy-L-arabinose--oxoglutarate aminotransferase, encoded by WP_003326588.1.
- ADP + H+ + alpha-D-Ribose 5-phosphate ⇌ ADPribose + phosphate in the cytosol. ADP:D-ribose-5-phosphate adenylyltransferase, encoded by BATR1942_RS15105 or BATR1942_RS19035 or WP_003326687.1 or WP_003327921.1.
- ATP + alpha-D-Ribose 5-phosphate ⇌ ADP + H+ + D-Ribose 1,5-bisphosphate in the cytosol. ATP:D-ribose-5-phosphate 1-phosphotransferase, encoded by WP_004429600.1 or BATR1942_RS15805 or WP_003326531.1 or BATR1942_RS09180.